Cardiolipin Biosynthesis CL(8:0/15:0/i-18:0/22:0) (SMP0678382)

Organism: Rattus norvegicus
Category: Metabolite Pathway / Metabolic
Propagated by homology from SMP0231918

Description:
Cardiolipin (CL) is an important component of the inner mitochondrial membrane where it constitutes about 20% of the total lipid composition. It is essential for the optimal function of numerous enzymes that are involved in mitochondrial energy metabolism (Wikipedia). Cardiolipin biosynthesis occurs mainly in the mitochondria, but there also exists an alternative synthesis route for CDP-diacylglycerol that takes place in the endoplasmic reticulum. This second route may supplement this pathway. All membrane-localized enzymes are coloured dark green in the image. First, dihydroxyacetone phosphate (or glycerone phosphate) from glycolysis is used by the cytosolic enzyme glycerol-3-phosphate dehydrogenase [NAD(+)] to synthesize sn-glycerol 3-phosphate. Second, the mitochondrial outer membrane enzyme glycerol-3-phosphate acyltransferase esterifies an acyl-group to the sn-1 position of sn-glycerol 3-phosphate to form 1-acyl-sn-glycerol 3-phosphate (lysophosphatidic acid or LPA). Third, the enzyme 1-acyl-sn-glycerol-3-phosphate acyltransferase converts LPA into phosphatidic acid (PA or 1,2-diacyl-sn-glycerol 3-phosphate) by esterifying an acyl-group to the sn-2 position of the glycerol backbone. PA is then transferred to the inner mitochondrial membrane to continue cardiolipin synthesis. Fourth, magnesium-dependent phosphatidate cytidylyltransferase catalyzes the conversion of PA into CDP-diacylglycerol. Fifth, CDP-diacylglycerol--glycerol-3-phosphate 3-phosphatidyltransferase synthesizes phosphatidylglycerophosphate (PGP). Sixth, phosphatidylglycerophosphatase and protein-tyrosine phosphatase dephosphorylates PGP to form phosphatidylglycerol (PG). Last, cardiolipin synthase catalyzes the synthesis of cardiolipin by transferring a phosphatidyl group from a second CDP-diacylglycerol to PG. It requires a divalent metal cation cofactor.

References:
PMID 15057822, PMID 22673903, PMID 15489334, PMID 15632090